SsalmonicidaATCC50377 (maureencarey/paradigm), a genome-scale metabolic model of an organism or community that the file does not name: subsystems with one or two reactions
The model file names no subsystems; reactions are grouped by the subsystem or pathway that their identifiers have in BiGG, VMH, KEGG or MetaCyc, so a group may be only a fragment of its pathway.

1. Nucleoside-triphosphatase (ATP), EC 3.6.3.37, 3.6.3.49, 3.6.3.35, 3.6.3.12, 3.6.3.20, 3.6.3.18, 3.6.4.11, 3.6.3.34, 3.6.3.17, 3.6.3.23, 3.6.3.4, 3.6.4.4, 3.6.3.24, 3.6.1.5, 3.6.3.50, 3.6.3.51, 3.6.4.3, 3.6.3.52, 3.6.3.32, 3.6.3.8, 3.6.3.25, 3.6.3.33, 3.6.3.2, 3.6.3.31, 3.6.3.46, 3.6.1.3, 3.6.4.8, 3.6.3.22, 3.6.3.29, 3.6.3.15, 3.6.3.3, 3.6.3.6, 3.6.4.13, 3.6.3.14, 3.6.3.9, 3.6.3.11, 3.6.3.16, 3.6.3.30, 3.6.4.1, 3.6.3.27, 3.6.4.10, 3.6.4.12, 3.6.1.8, 3.6.3.38, 3.6.3.39, 3.6.3.26, 3.6.3.44, 3.6.3.53, 3.6.3.7, 3.6.4.6, 3.6.3.21, 3.6.4.9, 3.6.3.19, 3.6.3.28, 3.6.3.40, 3.6.3.48, 3.6.3.36, 3.6.3.1, 3.6.3.43, 3.6.3.5, 3.6.4.5, 3.6.4.2, 3.6.3.54, 3.6.1.15, 3.6.4.7, 3.6.3.42, 3.6.3.41, 3.6.3.47, 3.6.3.10
   ATP + H2O → ADP + H+ + Phosphate  (cytosol)
   Genes: SS50377_12986-t26_1-p1 or SS50377_13850-t26_1-p1 or SS50377_14414-t26_1-p1 or SS50377_15301-t26_1-p1 or SS50377_17850-t26_1-p1 or SS50377_18328-t26_1-p1
2. ATP maintenance requirement, EC 3.6.3.37, 3.6.3.49, 3.6.3.35, 3.6.3.12, 3.6.3.20, 3.6.3.18, 3.6.4.11, 3.6.3.34, 3.6.3.17, 3.6.3.23, 3.6.3.4, 3.6.4.4, 3.6.3.24, 3.6.1.5, 3.6.3.50, 3.6.3.51, 3.6.4.3, 3.6.3.52, 3.6.3.32, 3.6.3.8, 3.6.3.25, 3.6.3.33, 3.6.3.2, 3.6.3.31, 3.6.3.46, 3.6.1.3, 3.6.4.8, 3.6.3.22, 3.6.3.29, 3.6.3.15, 3.6.3.3, 3.6.3.6, 3.6.4.13, 3.6.3.14, 3.6.3.9, 3.6.3.11, 3.6.3.16, 3.6.3.30, 3.6.4.1, 3.6.3.27, 3.6.4.10, 3.6.4.12, 3.6.1.8, 3.6.3.38, 3.6.3.39, 3.6.3.26, 3.6.3.44, 3.6.3.53, 3.6.3.7, 3.6.4.6, 3.6.3.21, 3.6.4.9, 3.6.3.19, 3.6.3.28, 3.6.3.40, 3.6.3.48, 3.6.3.36, 3.6.3.1, 3.6.3.43, 3.6.3.5, 3.6.4.5, 3.6.4.2, 3.6.3.54, 3.6.1.15, 3.6.4.7, 3.6.3.42, 3.6.3.41, 3.6.3.47, 3.6.3.10
   ATP + H2O → ADP + H+ + Phosphate  (cytosol)
Subsystem: Biomass and maintenance functions

1. Succinyldiaminopimelate transaminase, EC 2.6.1.17
   2-Oxoglutarate + N-Succinyl-LL-2,6-diaminoheptanedioate → L-Glutamate + N-Succinyl-2-L-amino-6-oxoheptanedioate  (cytosol)
   Genes: SS50377_10772-t26_1-p1
Subsystem: Threonine and Lysine Metabolism

1. Selenophosphate synthase, EC 2.7.9.3
   ATP + H2O + Selenide → AMP + Phosphate + Selenophosphate  (cytosol)
   Genes: SS50377_16780-t26_1-p1
2. O3-Acetyl-L-serine acetate-lyase (adding hydrogen sulfide), cytosol, EC 2.5.1.47
   O-Acetyl-L-serine + Selenide → Acetate + 2 H+ + Selenocysteine  (cytosol)
   Genes: SS50377_14395-t26_1-p1 or SS50377_16792-t26_1-p1
Subsystem: Selenoamino acid metabolism

1. D arabinose 1 dehydrogenase  NADP, EC 1.1.1.117
   D Arabinose + NADP+ → D Arabinono 1 4 lactone + H+ + NADPH  (cytosol)
   Genes: SS50377_13549-t26_1-p1
2. ARAB1D1, EC 1.1.1.117, 1.1.1.116
   D Arabinose + NAD+ → D Arabinono 1 4 lactone + H+ + NADH  (cytosol)
   Genes: SS50377_13549-t26_1-p1
Subsystem: Arabinose Metabolism

1. D Fructose 1 phosphate D glyceraldehyde 3 phosphate lyase, EC 4.1.2.13
   D-Fructose 1-phosphate → Dihydroxyacetone phosphate + D-Glyceraldehyde  (cytosol)
   Genes: SS50377_10475-t26_1-p1
2. D sorbitol reductase, EC 1.1.1.21
   D-Glucose + H+ + NADPH → NADP+ + D-Sorbitol  (cytosol)
   Genes: SS50377_13549-t26_1-p1
Subsystem: Fructose and mannose metabolism

1. NAPRTase (rev), EC 2.4.2.11
   H+ + Nicotinate + 5-Phospho-alpha-D-ribose 1-diphosphate → Nicotinate D-ribonucleotide + Diphosphate  (cytosol)
   Genes: SS50377_13674-t26_1-p1
Subsystem: Nicotinate and nicotinamide metabolism

1. UDP-N-acetylglucosamine 4-epimerase, EC 5.1.3.2, 5.1.3.7
   UDP-N-acetyl-D-glucosamine → UDP-N-acetyl-D-galactosamine  (cytosol)
   Genes: (SS50377_17325-t26_1-p1 and SS50377_17325-t26_1-p1) or SS50377_17322-t26_1-p1 or SS50377_17325-t26_1-p1
Subsystem: Aminosugar metabolism

1. Coniferyl aldehyde dehydrogenase, EC 1.2.1.68
   Coniferyl aldehyde + H2O + NAD+ → Ferulate + 2 H+ + NADH  (cytosol)
   Genes: SS50377_17068-t26_1-p1
Subsystem: Aromatic Compounds Degradation, B Ketoadipate pathway

1. D Lysine2 oxoglutarate aminotransferase
   2-Oxoglutarate + D-Lysine → 6-Amino-2-oxohexanoate + D-Glutamate  (cytosol)
   Genes: SS50377_16236-t26_1-p1
2. D Lysinepyruvate aminotransferase
   D-Lysine + Pyruvate → 6-Amino-2-oxohexanoate + D-Alanine  (cytosol)
   Genes: SS50377_16236-t26_1-p1
Subsystem: Lysine metabolism

1. Phosphopantothenate-cysteine ligase, EC 6.3.2.5
   D-4'-Phosphopantothenate + CTP + L-Cysteine → N-((R)-4-Phosphopantothenoyl)-L-cysteine + CDP + H+ + Phosphate  (cytosol)
   Genes: SS50377_11314-t26_1-p1 or SS50377_11331-t26_1-p1 or SS50377_15981-t26_1-p1
Subsystem: Vitamins and Cofactor Biosynthesis

1. PGSA HP, EC 2.7.8.5
   CDP-Diacylglycerol Hp specific + Glycerol 3-phosphate → CMP + H+ + Phosphatidylglycerol phosphate Hp specific  (cytosol)
   Genes: SS50377_15571-t26_1-p1
2. PSD HP, EC 4.1.1.65
   H+ + Phosphatidylserine Hp specific → CO2 + Phosphatidylethanolamine Hp specific  (cytosol)
   Genes: SS50377_12786-t26_1-p1
Subsystem: Glycerolipid Synthesis

1. Alcohol dehydrogenase Propanal, EC 1.1.1.1, 1.1.1.202
   H+ + NADH + Propanal → NAD+ + 1-Propanol  (cytosol)
   Genes: SS50377_14312-t26_1-p1
Subsystem: 1 2 Propanediol Catabolism

1. UDP-D-glucuronate decarboxylase, EC 4.1.1.35
   H+ + UDP-D-glucuronate → CO2 + UDP-D-xylose  (cytosol)
   Genes: SS50377_17322-t26_1-p1
Subsystem: Nucleotide sugar metabolism

1. Aldose 1-epimerase (galactose), EC 5.1.3.3
   Beta D-Galactose → D-Galactose  (cytosol)
   Genes: SS50377_14390-t26_1-p1
Subsystem: Galactose metabolism

1. Alcohol dehydrogenase (butanol) NADP depnedent, EC 1.1.1.-
   Butanol + NADP+ → Butanal + H+ + NADPH  (cytosol)
   Genes: SS50377_14312-t26_1-p1
2. Butyryl-coA reductase (NADH), EC 1.2.1.57, 1.2.1.87, 1.2.1.10
   Butanoyl-CoA + H+ + NADH → Butanal + CoA + NAD+  (cytosol)
   Genes: SS50377_15735-t26_1-p1 or SS50377_16326-t26_1-p1
Subsystem: Butanoate metabolism

1. Hydroxylamine reductase, EC 1.7.99.1, 1.7.1.10
   2 H+ + Hydroxylamine + NADH → H2O + NAD+ + Ammonium  (cytosol)
   Genes: SS50377_15959-t26_1-p1
2. NTRARz
   Nitrate + Reduced thioredoxin → H2O + Nitrite + Oxidized thioredoxin  (cytosol)
   Genes: SS50377_13435-t26_1-p1
Subsystem: Nitrite metabolism

1. Ferrocytochrome b5 recycle, cytosol
   Ferricytochrome b5 → Ferrocytochrome b5  (cytosol)
   Genes: SS50377_16182-t26_1-p1
Subsystem: Cofactor recycling

1. Hydrogen peroxide reductase (thioredoxin), EC 1.11.1.16
   Hydrogen peroxide + Reduced thioredoxin → 2 H2O + Oxidized thioredoxin  (cytosol)
   Genes: SS50377_13435-t26_1-p1
Subsystem: Cofactor and Prosthetic Group Metabolism

1. Arabinose reductase, EC 1.1.1.2, 1.1.1.21
   L-Arabinose + H+ + NADPH → L Arabinitol + NADP+  (cytosol)
   Genes: SS50377_13549-t26_1-p1
Subsystem: Pentose and glucuronate interconversions

1. 2 5 diamino 6 ribitylamino 4 3H  pyrimidinone 5  phosphate deaminase
   2 5 diamino 6 ribitylamino 4 3H pyrimidinone 5 phosphate + H2O + H+ → 5-Amino-6-(5'-phosphoribitylamino)uracil + Ammonium  (cytosol)
   Genes: SS50377_18738-t26_1-p1
Subsystem: Riboflavin metabolism

1. Fatty acid  CoA ligase  octadecynoate
   ATP + CoA + Octadecadienoate n C182 → AMP + Octadecynoyl CoA n C182CoA + Diphosphate  (cytosol)
   Genes: SS50377_17341-t26_1-p1
2. 3-hydroxyacyl-[acyl-carrier-protein] dehydratase (n-C4:0)
   (R)-3-Hydroxybutanoyl-[acyl-carrier protein] → But-2-enoyl-[acyl-carrier protein] + H2O  (cytosol)
Subsystem: Fatty acid biosynthesis

1. Xylose reductase, EC 1.1.1.307, 1.1.1.21
   H+ + NADPH + D-Xylose → NADP+ + Xylitol  (cytosol)
   Genes: SS50377_13549-t26_1-p1
Subsystem: Xylose Metabolism

1. Ornithine transport via ABC system, EC 3.6.3.21
   ATP [cytosol] + H2O [cytosol] + Ornithine [extracellular space] → ADP [cytosol] + H+ [cytosol] + Ornithine [cytosol] + Phosphate [cytosol]
   Genes: SS50377_11567-t26_1-p1
Subsystem: ORN transport

1. 2-dehydro-3-deoxy-phosphogluconate aldolase, EC 4.1.3.42, 4.1.3.16
   4 Hydroxy 2 oxoglutarate → Glyoxylate + Pyruvate  (cytosol)
   Genes: SS50377_12361-t26_1-p1
2. Glyoxylate oxidase
   Glyoxylate + H2O + NAD+ → 2 H+ + NADH + Oxalate  (cytosol)
   Genes: SS50377_17068-t26_1-p1
Subsystem: Glyoxylate and dicarboxylate metabolism

1. 4'-Phosphopantothenate:L-cysteine ligase, EC 6.3.2.5
   D-4'-Phosphopantothenate + ATP + L-Cysteine → N-((R)-4-Phosphopantothenoyl)-L-cysteine + AMP + H+ + Diphosphate  (cytosol)
   Genes: SS50377_15981-t26_1-p1
Subsystem: CoA Biosynthesis

1. Aldose 1-epimerase, EC 5.1.3.3
   Alpha D-glucose → D-Glucose  (cytosol)
   Genes: SS50377_14390-t26_1-p1
Subsystem: Carbohydrate Metabolism

1. O3-Acetyl-L-serine acetate-lyase (adding hydrogen sulfide), cytosol, EC 2.5.1.47
   O-Acetyl-L-serine + Thiosulfate → Acetate + H+ + S-Sulfo-L-cysteine  (cytosol)
   Genes: SS50377_14395-t26_1-p1 or SS50377_16792-t26_1-p1
Subsystem: Cysteine and methionine metabolism

1. ATP:D-fructose 6-phosphotransferase, EC 2.7.1.1, 2.7.1.4
   ATP + Beta-D-fructose → ADP + Beta-D-Fructose 6-phosphate + H+  (cytosol)
   Genes: SS50377_19147-t26_1-p1
2. Alpha glucosidase, EC 3.2.1.20
   H2O + Maltose → 2 D-Glucose  (cytosol)
   Genes: SS50377_10338-t26_1-p1
Subsystem: Starch and sucrose metabolism

1. Deoxycytidine kinase, EC 2.7.1.213, 2.7.1.74, 2.7.1.145
   ATP + Deoxycytidine → ADP + DCMP + H+  (cytosol)
   Genes: SS50377_17730-t26_1-p1
2. Purine nucleoside phosphorylase  nebularine, EC 2.4.2.1
   H+ + Nebularine + Phosphate → Purine + Alpha-D-Ribose 1-phosphate  (cytosol)
   Genes: SS50377_17789-t26_1-p1
Subsystem: Nucleotides and nucleic acids

1. Cysteine synthase  Selenide
   O-Acetyl-L-serine + Selenide → Acetate + S-Sulfo-L-cysteine  (cytosol)
   Genes: SS50377_14395-t26_1-p1
Subsystem: Amino acids and related molecules

1. Aldehyde dehydrogenase  D Glucuronolactone  NADH, EC 1.2.1.3
   D Glucurone + 2 H2O + NAD+ → D-Glucarate + 3 H+ + NADH  (cytosol)
   Genes: SS50377_17068-t26_1-p1
Subsystem: Ascorbate and aldarate metabolism

1. CDPdiacylglycerolsn glycerol 3 phosphate 3 phosphatidyltransferase
   0.01 CDPdiacylglycerol B subtilis + Glycerol 3-phosphate → CMP + H+ + 0.01 Phosphatidylglycerophosphate B subtilis  (cytosol)
   Genes: SS50377_15571-t26_1-p1
Subsystem: Lipids

1. UDP N acetylglucosamine 4 epimerase, EC 5.1.3.2, 5.1.3.7
   UDP-N-acetyl-D-glucosamine → UDP N acetyl D galactosamine  (cytosol)
   Genes: SS50377_15347-t26_1-p1
2. N acetylglucosamine 6 phosphate synthase, EC 2.3.1.4
   Acetyl-CoA + D-Glucosamine 6-phosphate → N-Acetyl-D-glucosamine 6-phosphate + CoA + H+  (cytosol)
   Genes: SS50377_14549-t26_1-p1 or SS50377_14553-t26_1-p1
Subsystem: Aminosugars metabolism

1. Glycerate kinase, EC 2.7.1.31
   ATP + (R)-Glycerate → 3-Phospho-D-glycerate + ADP + H+  (cytosol)
   Genes: SS50377_14923-t26_1-p1
Subsystem: Glyoxylate Metabolism

1. L-alanyl-gamma-L-glutamate peptidase, EC 3.4.13.18
   L-alanine-L-glutamate + H2O → L-Alanine + L-Glutamate  (cytosol)
   Genes: SS50377_13611-t26_1-p1 or SS50377_15464-t26_1-p1 or SS50377_16941-t26_1-p1
2. N-acetylglucosamine kinase, EC 2.7.1.59
   N-Acetyl-D-glucosamine + ATP → N-Acetyl-D-glucosamine 6-phosphate + ADP + H+  (cytosol)
   Genes: SS50377_17536-t26_1-p1
Subsystem: Murein Recycling

1. Pyruvate carboxylase, EC 6.4.1.1
   ATP + Bicarbonate + Pyruvate → ADP + H+ + Oxaloacetate + Phosphate  (cytosol)
   Genes: SS50377_12361-t26_1-p1
Subsystem: TCA cycle

1. Serine C palmitoyltransferase, EC 2.3.1.50
   H+ + Palmitoyl-CoA (n-C16:0CoA) + L-Serine → 3 Dehydrosphinganine + CO2 + CoA  (cytosol)
   Genes: (SS50377_12195-t26_1-p1 and SS50377_14855-t26_1-p1) or SS50377_14855-t26_1-p1
Subsystem: Sphingolipid metabolism

1. Aldehyde dehydrogenase (indole-3-acetaldehyde, NAD), EC 1.2.1.3
   H2O + Indole 3 acetaldehyde + NAD+ → 2 H+ + Indole 3 acetate + NADH  (cytosol)
   Genes: SS50377_17068-t26_1-p1
2. Tryptophan transaminase, EC 2.6.1.27
   2-Oxoglutarate + L-Tryptophan → L-Glutamate + Indolepyruvate  (cytosol)
   Genes: SS50377_10772-t26_1-p1 or SS50377_16236-t26_1-p1 or SS50377_17247-t26_1-p1
Subsystem: Tryptophan metabolism

1. Beta-Aminopropion aldehyde NAD+ oxidoreductase
   Beta-Aminopropion aldehyde + H2O + NAD+ → Beta-Alanine + 2 H+ + NADH  (cytosol)
   Genes: SS50377_17068-t26_1-p1
Subsystem: beta-Alanine metabolism

1. Sucrose-phosphate phosphatase, EC 3.1.3.24
   H2O + Sucrose 6-phosphate → Phosphate + Sucrose  (cytosol)
   Genes: SS50377_10299-t26_1-p1
Subsystem: Glycogen and sucrose metabolism

1. UDP-L-arabinose 4-epimerase, EC 5.1.3.5
   UDP-D-xylose → UDP-L-arabinose  (cytosol)
   Genes: SS50377_17325-t26_1-p1
Subsystem: Amino sugar and nucleotide sugar metabolism

1. 3-oxoacyl-CoA synthase (18:0), EC 2.3.1.199
   Malonyl CoA C24H33N7O19P3S + Palmitoyl-CoA (n-C16:0CoA) → 3-Oxooctadecanoyl-CoA + CO2 + CoA  (cytosol)
   Genes: SS50377_18628-t26_1-p1
2. Stearoyl-CoA delta9-desaturase, EC 1.14.19.1
   2 Ferrocytochrome b5 + 2 H+ + O2 + Stearoyl-CoA (n-C18:0CoA) → 2 Ferricytochrome b5 + 2 H2O + (9Z)-octadecenoyl-coa  (cytosol)
   Genes: SS50377_16182-t26_1-p1
Subsystem: Biosynthesis of unsaturated fatty acids

1. Carbon-monoxide:acceptor oxidoreductase
   Carbon monoxide + FAD + H2O → CO2 + FADH2  (cytosol)
   Genes: SS50377_15959-t26_1-p1 and SS50377_15959-t26_1-p1
Subsystem: Methane metabolism

1. UDP-GlcNAc:dolichyl-phosphate N-acetylglucosaminephosphotransferase
   Dolichol phosphate C15H27O4P + 2 H+ + UDP-N-acetyl-D-glucosamine → PP-Dol(-a1)GlcNAc + UMP  (cytosol)
   Genes: SS50377_14005-t26_1-p1
2. UDP-GlcNAc:dolichyl-pyrophosphoryl-GlcNAc GlcNAc transferase
   PP-Dol(-a1)GlcNAc + UDP-N-acetyl-D-glucosamine → PP-Dol(-a1)GlcNAc(4-b1)GlcNAc + H+ + UDP  (cytosol)
   Genes: SS50377_11389-t26_1-p1 or SS50377_13972-t26_1-p1
Subsystem: N-Glycan biosynthesis

1. (FeFe)-hydrogenase, cytoplasm, EC 1.12.99.-, 1.12.7.2
   2 Reduced ferredoxin → 2 Oxidized ferredoxin + Hydrogen + 2 H+  (cytosol)
   Genes: SS50377_12678-t26_1-p1
Subsystem: Pyruvate metabolism;Glyoxylate metabolism

1. Biotin synthase, EC 2.8.1.6
   Dethiobiotin + 2 Sulfur → Biotin + Hydrogen sulfide + H+  (cytosol)
   Genes: SS50377_14972-t26_1-p1
Subsystem: Coenzymes and prosthetic groups

1. ADP-D-glycero-D-manno-heptose epimerase, EC 5.1.3.20
   ADP-D-glycero-D-manno-heptose → ADP-L-glycero-D-manno-heptose  (cytosol)
   Genes: SS50377_17325-t26_1-p1
Subsystem: Lipopolysaccharide Biosynthesis / Recycling

1. Choline dehydrogenase, EC 1.1.1.1
   Choline + NAD+ → Betaine aldehyde + H+ + NADH  (cytosol)
   Genes: SS50377_15548-t26_1-p1 or SS50377_16326-t26_1-p1
Subsystem: Other Amino Acid Metabolism

1. Malate dehydrogenase, EC 1.1.1.299, 1.1.1.37
   L-Malate + NAD+ → H+ + NADH + Oxaloacetate  (cytosol)
   Genes: SS50377_15717-t26_1-p1
Subsystem: Citric Acid Cycle

1. Phosphoribosylpyrophosphate synthetase, EC 2.7.6.1
   ATP + Alpha-D-Ribose 5-phosphate → AMP + H+ + 5-Phospho-alpha-D-ribose 1-diphosphate  (cytosol)
   Genes: SS50377_16829-t26_1-p1
2. Imidazole acetaldeyde dehydrogenase, EC 1.2.1.3
   H2O + Imidazole-4-acetaldehyde + NAD+ → 2 H+ + Imidazole-4-acetate + NADH  (cytosol)
   Genes: SS50377_17068-t26_1-p1
Subsystem: Histidine metabolism

1. Biotin acetyl CoA carboxylase ligase, EC 6.3.4.9, 6.3.4.10, 6.3.4.15, 6.3.4.11, 6.2.1.11
   ATP + Biotin + H+ → Biotinyl 5 AMP + Diphosphate  (cytosol)
   Genes: SS50377_11530-t26_1-p1
Subsystem: Biotin metabolism

1. Fatty acid  CoA ligase  tetradecanoate
   ATP + CoA + Tetradecanoate (n-C14:0) → AMP + Diphosphate + Tetradecanoyl-CoA (n-C14:0CoA)  (cytosol)
   Genes: SS50377_17341-t26_1-p1
Subsystem: Fatty Acid Degradation

1. Pseudouridylate synthase
   2 H+ + Alpha-D-Ribose 5-phosphate + Uracil → H2O + Pseudouridine 5 phosphate C9H11N2O9P  (cytosol)
   Genes: SS50377_18738-t26_1-p1
Subsystem: Translation

1. THZSN
   L-Cysteine + 1-deoxy-D-xylulose + L-Tyrosine → 4-Hydroxy-benzyl alcohol + 4-Methyl-5-(2-hydroxyethyl)-thiazole + CO2 + H2O + H+ + Ammonium + Pyruvate  (cytosol)
   Genes: SS50377_17252-t26_1-p1
Subsystem: Thiamin Biosynthesis

1. Aldehyde dehydrogenase  formaldehyde  NAD, EC 1.2.1.46
   Formaldehyde + H2O + NAD+ → Formate + 2 H+ + NADH  (cytosol)
   Genes: SS50377_17068-t26_1-p1
2. CYTBD2
   2 H+ [cytosol] + Menaquinol 8 [cytosol] + 0.5 O2 [cytosol] → H2O [cytosol] + 2 H+ [extracellular space] + Menaquinone 8 [cytosol]
Subsystem: Redox Metabolism

1. Ornithine carbamoyltransferase, EC 2.1.3.3
   Carbamoyl phosphate + Ornithine → L-Citrulline + Phosphate  (cytosol)
   Genes: SS50377_15405-t26_1-p1
Subsystem: Arginine and proline metabolism;Urea cycle and metabolism of amino groups

1. ATP:FMN adenylyltransferase, EC 2.7.7.2
   ATP + FMN + 2 H+ → FAD + Diphosphate  (cytosol)
   Genes: SS50377_13837-t26_1-p1
Subsystem: Cofactor biosynthesis: Riboflavin biosynthesis

1. Acetoin dehydrogenase
   R Acetoin + CoA + NAD+ → Acetaldehyde + Acetyl-CoA + H+ + NADH  (cytosol)
   Genes: SS50377_13007-t26_1-p1
Subsystem: Alternate Carbon, Butanediol Metabolism

1. Butyrate Coenzyme A Ligase
   ATP + CoA + Decanoate (n-C10:0) → AMP + Decanoyl-CoA (n-C10:0CoA) + Diphosphate  (cytosol)
Subsystem: Fatty acid synthesis

1. MDHi2, EC 1.1.1.299, 1.1.1.37
   H+ + NADH + Oxaloacetate → L-Malate + NAD+  (cytosol)
2. MDHy, EC 1.1.1.82, 1.1.1.299
   L-Malate + NADP+ → H+ + NADPH + Oxaloacetate  (cytosol)
Subsystem: Vitamins & Cofactor Biosynthesis

1. L-serine transport via ABC system
   ATP [cytosol] + H2O [cytosol] + L-Serine [extracellular space] → ADP [cytosol] + H+ [cytosol] + Phosphate [cytosol] + L-Serine [cytosol]
2. Glycine transport via ABC system
   ATP [cytosol] + Glycine [extracellular space] + H2O [cytosol] → ADP [cytosol] + Glycine [cytosol] + H+ [cytosol] + Phosphate [cytosol]
Subsystem: ATP-driven transport

1. CDP-diacylglycerol synthase (18:1(9Z)/16:0)
   CTP + H+ + 1-(9Z)-octadecenoyl,2-hexadecanoyl-sn-glycerol 3-phosphate → CDP-1-(11Z)-octadecenoyl,2-hexadecanoyl-sn-glycerol + Diphosphate  (cytosol)
Subsystem: Phosphoglycerolipid metabolism

1. 10-Formyltetrahydrofolate:L-glutamate ligase (ADP-forming), EC 6.3.2.17
   10-Formyltetrahydrofolate + ATP + L-Glutamate → 10-Formyltetrahydrofolyl L-glutamate + ADP + Phosphate  (cytosol)
Subsystem: Folate biosynthesis